Pyrimidine catabolism in Enterococcus faecium UAA210
Subsystem of AGORA2 Enterococcus faecium UAA210, a genome-scale metabolic model of Enterococcus faecium UAA210, version 2.01. It holds 7 reactions and 6 genes.

- dCMP + H2O + H+ <=> dUMP + Ammonium in the cytosol. DCMP Deaminase (EC 3.5.4.12), encoded by UE9_RS10770.
- Deoxycytidine + H2O + H+ => Deoxyuridine + Ammonium in the cytosol. Deoxycytidine Deaminase (EC 3.5.4.5), encoded by UE9_RS03635.
- (S)-dihydroorotate + NAD+ => H+ + NADH + Orotate in the cytosol. NAD dependent dihydoorotic acid dehydrogenase, encoded by 1158635.3.1027_11.peg or 1158635.3.1028_10.peg.
- dUTP + H2O => dUMP + H+ + Diphosphate in the cytosol. DUTP Diphosphatase (EC 3.6.1.-, 3.6.1.23, 3.6.1.9), encoded by UE9_RS05890.
- Cytidine + H2O + H+ => Ammonium + Uridine in the cytosol. Cytidine Deaminase (EC 3.5.4.5), encoded by UE9_RS03635.
- phosphate + Uridine <=> alpha-D-Ribose 1-phosphate + uracil in the cytosol. Pyrimidine-Nucleoside Phosphorylase (Uracil) (EC 2.4.2.2, 2.4.2.3), encoded by UE9_RS03625.
- cytosine + alpha-D-Ribose 1-phosphate <=> Cytidine + phosphate in the cytosol. pyrimidine nucleoside phosphorylase cytosine (EC 2.4.2.2), encoded by UE9_RS03625.

Genes: UE9_RS03635, UE9_RS10770, 1158635.3.1027_11.peg, 1158635.3.1028_10.peg, UE9_RS05890, UE9_RS03625